1354.41 (emmamglass/Bacterial_Pathogens_GENRE_Database): Carotenoid biosynthesis
Organism: Enterococcus hirae
4 reactions and 3 genes.
The model file names no subsystems; reactions are grouped by the subsystem or pathway that their identifiers have in BiGG, VMH, KEGG or MetaCyc, so a group may be only a fragment of its pathway.
The model names genes by KEGG entries, such as asac:ATHSA_1561. These are probably homologs, not this organism's own genes.

reaction | equation | compartment | EC | gene rule | PMID
rxn07470_c: 4,4'-diaponeurosporenoate glucosyltransferase | 4,4'-Diaponeurosporenic acid → Glycosyl-4,4'-diaponeurosporenoate | cytosol | 2.4.1.- | asac:ATHSA_1561 | -
rxn16635_c: Presqualene-Diphosphate Diphosphate-Lyase (15-Cis-4,4'-Diapophytoene-Forming) | Presqualene diphosphate → PPi + H+ + Dehydrosqualene | cytosol | 2.5.1.96 | edu:LIU_01925 | -
rxn16538_c: 15-cis-phytoene:acceptor oxidoreductase | 15-cis-Phytoene + A ⇌ Phytofluene + AH2 | cytosol | 1.3.99.28, 1.3.99.29, 1.3.99.30 | ehr:EHR_05360 | -
rxn06792_c: Neurosporene, hydrogen-donor:oxygen oxidoreductase | Neurosporene + O2 + AH2 ⇌ Lycopene + 2 H2O + A | cytosol | 1.3.5.6, 1.3.99.26, 1.3.99.30 | ehr:EHR_05360 | -

Genes: asac:ATHSA_1561, ehr:EHR_05360, edu:LIU_01925